One subsystem of 1437007.3 (emmamglass/PATHGENN), a genome-scale metabolic model of Streptococcus pyogenes STAB902: 13 reactions and 16 genes.
The model file names no subsystems; reactions are grouped by the subsystem or pathway that their identifiers have in BiGG, VMH, KEGG or MetaCyc, so a group may be only a fragment of its pathway.
The model names genes by KEGG entries, such as spy:SPy_1126. These are probably homologs, not this organism's own genes.

1. Rxnbwi-19.X, EC 2.7.1.23
   ATP + NAD <=> NADP + ADP + H+  (cytosol)
   Genes: spy:SPy_1126

2. Nadase, EC 3.2.2.5, 3.2.2.6
   H2O + NAD => H+ + Nicotinamide + ADPribose  (cytosol)
   Genes: spg:SpyM3_0128

3. Nicotinamidase, EC 3.5.1.19, 3.5.1.4
   Nicotinamide + H2O <=> NH3 + Niacin  (cytosol)
   Genes: ast:Asulf_01056

4. Nicotinate D-ribonucleoside:orthophosphate ribosyltransferase, EC 2.4.2.1
   Nicotinate D-ribonucleoside + Phosphate <=> H+ + Niacin + Ribose 1-phosphate  (cytosol)
   Genes: spy:SPy_0894 or spy:SPy_0892

5. Nicotinate Phosphoribosyltransferase, EC 2.4.2.11
   PPi + Nicotinate ribonucleotide <=> PRPP + Niacin  (cytosol)
   Genes: aaxa:NCTC10138_01451 or spg:SpyM3_1393

6. N-Ribosylnicotinamide:orthophosphate ribosyltransferase, EC 2.4.2.1
   Phosphate + N-Ribosylnicotinamide <=> H+ + Nicotinamide + Ribose 1-phosphate  (cytosol)
   Genes: spy:SPy_0894 or spy:SPy_0892

7. Nicotinamide-D-ribonucleotide amidohydrolase, EC 3.5.1.42
   Nicotinamide ribonucleotide + H2O <=> NH3 + Nicotinate ribonucleotide  (cytosol)
   Genes: spg:SpyM3_1801

8. Atp:Nicotinamide-Nucleotide Adenylyltransferase, Nucleus, EC 2.7.7.1, 2.7.7.18
   ATP + Nicotinate ribonucleotide => Deamido-NAD + PPi  (cytosol)
   Genes: mul:MUL_3692 or smf:Smon_0517 or spg:SpyM3_0226 or lbw:C3V36_10360

9. Nad(+) Synthetase, EC 6.3.1.5, 6.3.5.1
   ATP + NH3 + Deamido-NAD => NAD + PPi + AMP + 2 H+  (cytosol)
   Genes: spg:SpyM3_1392

10. Nicotinate D-ribonucleotide phosphohydrolase, EC 3.1.3.5
   H2O + Nicotinate ribonucleotide => Phosphate + Nicotinate D-ribonucleoside  (cytosol)
   Genes: spg:SpyM3_0591 or bih:BIP78_1623 or paee:R70331_06225

11. Atp:Nicotinamide-Nucleotide Adenylyltransferase, Nucleus, EC 2.7.7.1, 2.7.7.18
   ATP + Nicotinamide ribonucleotide <=> NAD + PPi  (cytosol)
   Genes: mul:MUL_3692 or smf:Smon_0517 or spg:SpyM3_0226 or lbw:C3V36_10360

12. ATP:N-ribosylnicotinamide 5'-phosphotransferase, EC 2.7.1.22
   N-Ribosylnicotinamide + ATP <=> ADP + H+ + Nicotinamide ribonucleotide  (cytosol)
   Genes: smf:Smon_0517

13. Nicotinamide ribonucleotide phosphohydrolase, EC 3.1.3.5
   H2O + Nicotinamide ribonucleotide <=> Phosphate + N-Ribosylnicotinamide  (cytosol)
   Genes: spg:SpyM3_0591 or bih:BIP78_1623 or paee:R70331_06225

Subsystem: Nicotinate and nicotinamide metabolism